Metabolic pathways - Fulvivirga lutea (part 6 of 6)
KEGG pathway fuv01100
Organism: Fulvivirga lutea (Prokaryotes > Bacteria > Bacteroidota > Fulvivirga)
The steps and any description are KEGG's general ones. This genome's genes are matched to them by orthology.

Further reactions
  Nicotinate D-ribonucleoside <=> Nicotinate. Nicotinate D-ribonucleoside + Orthophosphate <=> Nicotinate + alpha-D-Ribose 1-phosphate + H+ (R02295, EC 2.4.2.1). Catalysed by purine-nucleoside phosphorylase: JR347_04395; purine-nucleoside phosphorylase: deoD.
  NAD+ <=> NADP+. ATP + NAD+ <=> ADP + NADP+ (R00104, EC 2.7.1.23). Catalysed by NAD+ kinase: JR347_05740.
  NAD+ <=> Nicotinamide. NAD+ + Histone N6-acetyl-L-lysine + H2O <=> Nicotinamide + Histone-L-lysine + O-Acetyl-ADP-ribose + H+ (R10633, EC 2.3.1.286). Catalysed by NAD-dependent protein deacetylase/lipoamidase: JR347_11745.
  NAD+ <=> Nicotinamide. NAD+ + Protein N6-acetyl-L-lysine + H2O <=> Nicotinamide + Protein lysine + O-Acetyl-ADP-ribose + H+ (R10634, EC 2.3.1.286). Catalysed by NAD-dependent protein deacetylase/lipoamidase: JR347_11745.
  dGDP <=> dGTP. dGTP + Pyruvate <=> dGDP + Phosphoenolpyruvate (R01858, EC 2.7.1.40). Catalysed by pyruvate kinase: pyk.
  dGDP <=> dGMP. ATP + dGMP <=> ADP + dGDP (R02090, EC 2.7.4.8). Catalysed by guanylate kinase: gmk.
  dCDP <=> dCMP. ATP + dCMP <=> ADP + dCDP (R01665, EC 2.7.4.25). Catalysed by CMP/dCMP kinase: JR347_08060.
  4-Methyl-2-oxopentanoate <=> L-Leucine. L-Leucine + H2O + NAD+ <=> 4-Methyl-2-oxopentanoate + Ammonia + NADH + H+ (R01088, EC 1.4.1.9). Catalysed by leucine dehydrogenase: JR347_03095.
  Links Enzyme N6-(lipoyl)lysine + 4-Methyl-2-oxopentanoate and [Dihydrolipoyllysine-residue (2-methylpropanoyl)transferase] S-(3-methylbutanoyl)dihydrolipoyllysine. 4-Methyl-2-oxopentanoate + Enzyme N6-(lipoyl)lysine <=> [Dihydrolipoyllysine-residue (2-methylpropanoyl)transferase] S-(3-methylbutanoyl)dihydrolipoyllysine + CO2 (R01702, EC 1.2.4.4). Catalysed by 2-oxoisovalerate dehydrogenase E1 component: JR347_02060, JR347_15070.
  L-Alanine <=> Pyruvate. L-Alanine + NAD+ + H2O <=> Pyruvate + Ammonia + NADH + H+ (R00396, EC 1.4.1.1). Catalysed by alanine dehydrogenase: JR347_08445, ald (JR347_16460).
  L-Alanine <=> D-Alanine (R00401, EC 5.1.1.1). Catalysed by alanine racemase: alr (JR347_12175); Alr-MurF fusion protein: JR347_02890.
  Indole <=> L-Tryptophan. L-Serine + Indole <=> L-Tryptophan + H2O (R00674, EC 4.2.1.20). Catalysed by tryptophan synthase alpha chain: JR347_11100; tryptophan synthase beta chain: trpB.
  Pyridoxal phosphate <=> Pyridoxamine phosphate. Pyridoxamine phosphate + H2O + Oxygen <=> Pyridoxal phosphate + Ammonia + Hydrogen peroxide (R00277, EC 1.4.3.5). Catalysed by pyridoxamine 5'-phosphate oxidase: pdxH.
  Thymidine <=> dTMP. ATP + Thymidine <=> ADP + dTMP (R01567, EC 2.7.1.21). Catalysed by thymidine kinase: JR347_01530.
  dTTP <=> dTMP. dTTP + H2O <=> dTMP + Diphosphate (R11323, EC 3.6.1.-). Catalysed by nucleoside triphosphate pyrophosphatase: maf.
  Thymidine <=> dTMP. dTMP + H2O <=> Thymidine + Orthophosphate (R01569, EC 3.1.3.5). Catalysed by 5'/3'-nucleotidase: surE.
  7,8-Diaminononanoate <=> 8-Amino-7-(carboxyamino)nonanoate. 7,8-Diaminononanoate + CO2 <=> 8-Amino-7-(carboxyamino)nonanoate (R12933, EC 6.3.3.3). Catalysed by dethiobiotin synthetase: bioD.
  3-Hydroxypimeloyl-CoA <=> 3-Oxopimeloyl-CoA. 3-Hydroxypimeloyl-CoA + NAD+ <=> 3-Oxopimeloyl-CoA + NADH + H+ (R05305, EC 1.1.1.35). Catalysed by 3-hydroxyacyl-CoA dehydrogenase: JR347_03345.
  3-Oxopimeloyl-CoA <=> Glutaryl-CoA. 3-Oxopimeloyl-CoA + CoA <=> Glutaryl-CoA + Acetyl-CoA (R05586, EC 2.3.1.16). Catalysed by acetyl-CoA acyltransferase: JR347_03340.
  Biotin <=> Biotinyl-5'-AMP. ATP + Biotin <=> Diphosphate + Biotinyl-5'-AMP (R01074, EC 6.3.4.15). Catalysed by BirA family transcriptional regulator, biotin operon repressor / biotin---[acetyl-CoA-carboxylase] ligase: JR347_18045.
  Biotinyl-5'-AMP <=> Holo-[carboxylase]. Biotinyl-5'-AMP + Apo-[carboxylase] <=> AMP + Holo-[carboxylase] (R05145, EC 6.3.4.15). Catalysed by BirA family transcriptional regulator, biotin operon repressor / biotin---[acetyl-CoA-carboxylase] ligase: JR347_18045.
  HCO3- <=> CO2. HCO3- + H+ <=> CO2 + H2O (R10092, EC 4.2.1.1). Catalysed by carbonic anhydrase: JR347_12495.
  Starch <=> Dextrin. Starch <=> Dextrin + Maltose (R02112, EC 3.2.1.1). Catalysed by alpha-amylase: JR347_16260; alpha-amylase: JR347_08760.
  Maltodextrin <=> Maltose. Maltodextrin + H2O <=> Maltose (R11262, EC 3.2.1.1). Catalysed by alpha-amylase: JR347_16260; alpha-amylase: JR347_08760.
  Maltose <=> D-Glucose. Maltose + H2O <=> 2 D-Glucose (R00028, EC 3.2.1.20). Catalysed by alpha-glucosidase: JR347_08770, JR347_11495.
  Tetrahydrobiopterin <=> 4a-Hydroxytetrahydrobiopterin. L-Phenylalanine + Tetrahydrobiopterin + Oxygen <=> L-Tyrosine + 4a-Hydroxytetrahydrobiopterin (R07211, EC 1.14.16.1). Catalysed by phenylalanine-4-hydroxylase: JR347_11185.
  4a-Hydroxytetrahydrobiopterin <=> Dihydrobiopterin. 4a-Hydroxytetrahydrobiopterin <=> Dihydrobiopterin + H2O (R04734, EC 4.2.1.96). Catalysed by 4a-hydroxytetrahydrobiopterin dehydratase: JR347_06555.
  Tetrahydrobiopterin <=> 7,8-Dihydrobiopterin. Tetrahydrobiopterin + NADP+ <=> 7,8-Dihydrobiopterin + NADPH + H+ (R11765, EC 1.5.1.3). Catalysed by dihydrofolate reductase: JR347_09355.
  O-Acetyl-L-serine <=> S-Sulfo-L-cysteine. O-Acetyl-L-serine + Thiosulfate <=> S-Sulfo-L-cysteine + Acetate (R03132, EC 2.5.1.144). Catalysed by S-sulfo-L-cysteine synthase (O-acetyl-L-serine-dependent): cysM (JR347_12025).
  Naringenin <=> Naringenin 7-O-beta-D-glucoside. Naringenin 7-O-beta-D-glucoside + H2O <=> Naringenin + beta-D-Glucose (R13081, EC 3.2.1.21). Catalysed by beta-glucosidase: JR347_12530.
  (S)-4-Hydroxymandelonitrile <=> Dhurrin. Dhurrin + H2O <=> (S)-4-Hydroxymandelonitrile + beta-D-Glucose (R10035, EC 3.2.1.21). Catalysed by beta-glucosidase: JR347_12530.
  N-Acylsphingosine <=> Glucosylceramide. Glucosylceramide + H2O <=> D-Glucose + N-Acylsphingosine (R01498, EC 3.2.1.45). Catalysed by glucosylceramidase: JR347_12520.
  Molybdoenzyme molybdenum cofactor <=> Guanylyl molybdenum cofactor. Molybdoenzyme molybdenum cofactor + GTP <=> Guanylyl molybdenum cofactor + Diphosphate (R11581, EC 2.7.7.77). Catalysed by molybdenum cofactor guanylyltransferase: JR347_10290.
  Molybdoenzyme molybdenum cofactor <=> Cytidylyl molybdenum cofactor. Molybdoenzyme molybdenum cofactor + CTP <=> Cytidylyl molybdenum cofactor + Diphosphate (R11582, EC 2.7.7.76). Catalysed by molybdenum cofactor cytidylyltransferase: JR347_07405.
  5-Oxoproline <=> L-Glutamate. ATP + 5-Oxoproline + 2 H2O <=> ADP + Orthophosphate + L-Glutamate (R00251, EC 3.5.2.9). Catalysed by 5-oxoprolinase (ATP-hydrolysing): JR347_05780.
  Propanoate <=> Propanoyl-CoA. ATP + Propanoate + CoA <=> AMP + Diphosphate + Propanoyl-CoA (R00925, EC 6.2.1.1). Catalysed by acetyl-CoA synthetase: acs.
  D-Tagatose 6-phosphate <=> D-Tagatose 1,6-bisphosphate. D-Tagatose 6-phosphate + ATP <=> D-Tagatose 1,6-bisphosphate + ADP (R03236, EC 2.7.1.11). Catalysed by 6-phosphofructokinase 1: pfkA; ATP-dependent phosphofructokinase / diphosphate-dependent phosphofructokinase: JR347_03935.
  D-Tagatose 6-phosphate <=> D-Tagatose 1,6-bisphosphate. CTP + D-Tagatose 6-phosphate <=> CDP + D-Tagatose 1,6-bisphosphate (R03237, EC 2.7.1.11). Catalysed by 6-phosphofructokinase 1: pfkA.
  D-Tagatose 6-phosphate <=> D-Tagatose 1,6-bisphosphate. UTP + D-Tagatose 6-phosphate <=> UDP + D-Tagatose 1,6-bisphosphate (R03238, EC 2.7.1.11). Catalysed by 6-phosphofructokinase 1: pfkA.
  D-Tagatose 6-phosphate <=> D-Tagatose 1,6-bisphosphate. ITP + D-Tagatose 6-phosphate <=> IDP + D-Tagatose 1,6-bisphosphate (R03239, EC 2.7.1.11). Catalysed by 6-phosphofructokinase 1: pfkA.
  myo-Inositol 4-phosphate <=> myo-Inositol. myo-Inositol 4-phosphate + H2O <=> myo-Inositol + Orthophosphate (R01186, EC 3.1.3.25). Catalysed by myo-inositol-1(or 4)-monophosphatase: JR347_06540.
  4-Aminobutyraldehyde <=> 4-Aminobutanoate. 4-Aminobutyraldehyde + NADP+ + H2O <=> 4-Aminobutanoate + NADPH + H+ (R01986, EC 1.2.1.3). Catalysed by aldehyde dehydrogenase (NAD+): JR347_03855.
  4-Aminobutyraldehyde <=> 4-Aminobutanoate. 4-Aminobutyraldehyde + NAD+ + H2O <=> 4-Aminobutanoate + NADH + H+ (R02549, EC 1.2.1.3). Catalysed by aldehyde dehydrogenase (NAD+): JR347_03855.
  L-Glutamate 5-semialdehyde <=> L-Glutamate. L-Glutamate 5-semialdehyde + NAD+ + H2O <=> L-Glutamate + NADH + H+ (R00245, EC 1.2.1.88). Catalysed by 1-pyrroline-5-carboxylate dehydrogenase: pruA.
  3'-Phosphoadenylyl sulfate <=> Adenylyl sulfate. 3'-Phosphoadenylyl sulfate + H2O <=> Adenylyl sulfate + Orthophosphate (R00508, EC 3.1.3.7). Catalysed by 3'(2'), 5'-bisphosphate nucleotidase: cysQ (JR347_04775); bifunctional oligoribonuclease and PAP phosphatase NrnA: JR347_00125.
  sn-Glycerol 3-phosphate <=> Glycerone phosphate. sn-Glycerol 3-phosphate + NAD+ <=> Glycerone phosphate + NADH + H+ (R00842, EC 1.1.1.94). Catalysed by glycerol-3-phosphate dehydrogenase (NAD(P)+): JR347_15480.
  sn-Glycerol 3-phosphate <=> Glycerone phosphate. sn-Glycerol 3-phosphate + NADP+ <=> Glycerone phosphate + NADPH + H+ (R00844, EC 1.1.1.94). Catalysed by glycerol-3-phosphate dehydrogenase (NAD(P)+): JR347_15480.
  sn-Glycerol 3-phosphate <=> 1-Acyl-sn-glycerol 3-phosphate. Acyl phosphate + sn-Glycerol 3-phosphate <=> 1-Acyl-sn-glycerol 3-phosphate + Orthophosphate (R12241, EC 2.3.1.275). Catalysed by acyl phosphate:glycerol-3-phosphate acyltransferase: plsY (JR347_02445).
  N-Acetyl-D-glucosamine 6-phosphate <=> N-Acetylmuramic acid 6-phosphate. (R)-Lactate + N-Acetyl-D-glucosamine 6-phosphate <=> N-Acetylmuramic acid 6-phosphate + H2O (R08555, EC 4.2.1.126). Catalysed by N-acetylmuramic acid 6-phosphate etherase: murQ (JR347_06010).
  Phytic acid <=> D-myo-Inositol 1,2,4,5,6-pentakisphosphate. Phytic acid + H2O <=> D-myo-Inositol 1,2,4,5,6-pentakisphosphate + Orthophosphate (R03371, EC 3.1.3.8). Catalysed by 3-phytase: JR347_11165.
  D-Glucose 6-phosphate <=> D-Glucose. ATP + D-Glucose <=> ADP + D-Glucose 6-phosphate (R00299, EC 2.7.1.2). Catalysed by glucokinase: JR347_11545.
  D-Glucose 6-phosphate <=> D-Fructose 6-phosphate (R00771, EC 5.3.1.9). Catalysed by glucose-6-phosphate isomerase: pgi.
  Cys-Gly <=> Glycine + L-Cysteine. Cys-Gly + H2O <=> L-Cysteine + Glycine (R00899, EC 3.4.11.2). Catalysed by aminopeptidase N: JR347_13335.
  R-S-Cysteinylglycine <=> S-Substituted L-cysteine. R-S-Cysteinylglycine + H2O <=> S-Substituted L-cysteine + Glycine (R04951, EC 3.4.11.2). Catalysed by aminopeptidase N: JR347_13335.
  Nitroalkane <=> Nitrite. Ethylnitronate + Oxygen + Reduced FMN <=> Acetaldehyde + Nitrite + FMN + H2O (R00025, EC 1.13.12.16). Catalysed by nitronate monooxygenase: JR347_01970.
  L-Asparagine <=> L-Aspartate. L-Asparagine + H2O <=> L-Aspartate + Ammonia (R00485, EC 3.5.1.1). Catalysed by L-asparaginase: JR347_16510; L-asparaginase / beta-aspartyl-peptidase: JR347_11955.
  L-Asparagine <=> L-Aspartate. ATP + L-Aspartate + L-Glutamine + H2O <=> AMP + Diphosphate + L-Asparagine + L-Glutamate (R00578, EC 6.3.5.4). Catalysed by asparagine synthase (glutamine-hydrolysing): asnB (JR347_05060), asnB (JR347_14530), asnB (JR347_16690).
  ITP <=> IMP. ITP + H2O <=> IMP + Diphosphate (R00720, EC 3.6.1.66). Catalysed by XTP/dITP diphosphohydrolase: JR347_00110.
  ITP <=> IDP. ATP + IDP <=> ADP + ITP (R00722, EC 2.7.4.6). Catalysed by nucleoside-diphosphate kinase: JR347_00130.
  Ethanol <=> Acetaldehyde. Ethanol + NADP+ <=> Acetaldehyde + NADPH + H+ (R00746, EC 1.1.1.2). Catalysed by alcohol dehydrogenase (NADP+): JR347_15755.
  Dolichyl phosphate D-mannose <=> GDP-mannose + Dolichyl phosphate. GDP-mannose + Dolichyl phosphate <=> GDP + Dolichyl phosphate D-mannose (R01009, EC 2.4.1.83). Catalysed by dolichol-phosphate mannosyltransferase: JR347_09390.
  O-Acetyl-L-homoserine <=> L-Homocysteine. O-Acetyl-L-homoserine + Hydrogen sulfide <=> L-Homocysteine + Acetate (R01287, EC 2.5.1.49). Catalysed by O-acetylhomoserine (thiol)-lyase: JR347_05560.
  2-Oxosuccinamate <=> Oxaloacetate. 2-Oxosuccinamate + H2O <=> Oxaloacetate + Ammonia (R00348, EC 3.5.1.3). Catalysed by omega-amidase: JR347_02240.
  Acyl-[acyl-carrier protein] <=> trans-2,3-Dehydroacyl-[acyl-carrier protein]. Acyl-[acyl-carrier protein] + NADP+ <=> trans-2,3-Dehydroacyl-[acyl-carrier protein] + NADPH + H+ (R01404, EC 1.3.1.10). Catalysed by enoyl-[acyl-carrier protein] reductase I: JR347_09925.
  Cob(I)alamin <=> Cobamide coenzyme. ATP + Cob(I)alamin <=> Triphosphate + Cobamide coenzyme (R01492, EC 2.5.1.17). Catalysed by cob(I)alamin adenosyltransferase: JR347_01060.
  Deoxycytidine <=> dCMP. dCMP + H2O <=> Deoxycytidine + Orthophosphate (R01664, EC 3.1.3.5). Catalysed by 5'/3'-nucleotidase: surE.
  Deoxycytidine <=> dCMP. ATP + Deoxycytidine <=> ADP + dCMP (R01666, EC 2.7.1.74). Catalysed by deoxyadenosine/deoxycytidine kinase: JR347_13570.
  Pyridoxal <=> Pyridoxamine. Pyridoxamine + H2O + Oxygen <=> Pyridoxal + Ammonia + Hydrogen peroxide (R01710, EC 1.4.3.5). Catalysed by pyridoxamine 5'-phosphate oxidase: pdxH.
  Pyridoxal <=> Pyridoxine. Pyridoxine + Oxygen <=> Pyridoxal + Hydrogen peroxide (R01711, EC 1.4.3.5). Catalysed by pyridoxamine 5'-phosphate oxidase: pdxH.
  (R)-S-Lactoylglutathione <=> (R)-Lactate. (R)-S-Lactoylglutathione + H2O <=> Glutathione + (R)-Lactate (R01736, EC 3.1.2.6). Catalysed by hydroxyacylglutathione hydrolase: JR347_02275.
  O-Acetyl-L-homoserine <=> L-Homoserine. Acetyl-CoA + L-Homoserine <=> CoA + O-Acetyl-L-homoserine (R01776, EC 2.3.1.31). Catalysed by homoserine O-acetyltransferase/O-succinyltransferase: metX.
  O-Acetyl-L-homoserine <=> L-Homocysteine. O-Acetyl-L-homoserine + Thiosulfate + Thioredoxin + H+ <=> L-Homocysteine + Sulfite + Thioredoxin disulfide + Acetate (R02026). Catalysed by O-acetylhomoserine (thiol)-lyase: JR347_05560.
  Imidazole-4-acetaldehyde <=> Imidazole-4-acetate. Imidazole-4-acetaldehyde + NAD+ + H2O <=> Imidazole-4-acetate + NADH + H+ (R04065, EC 1.2.1.3). Catalysed by aldehyde dehydrogenase (NAD+): JR347_03855.
  Nicotinamide-beta-riboside <=> Nicotinamide. Nicotinamide-beta-riboside + Orthophosphate <=> Nicotinamide + alpha-D-Ribose 1-phosphate (R02294, EC 2.4.2.1). Catalysed by purine-nucleoside phosphorylase: JR347_04395; purine-nucleoside phosphorylase: deoD.
  Nicotinamide-beta-riboside <=> Nicotinamide D-ribonucleotide. Nicotinamide D-ribonucleotide + H2O <=> Nicotinamide-beta-riboside + Orthophosphate (R02323, EC 3.1.3.5). Catalysed by 5'/3'-nucleotidase: surE.
  Nicotinamide D-ribonucleotide <=> NAD+. NAD+ + H2O <=> AMP + Nicotinamide D-ribonucleotide (R00103, EC 3.6.1.22). Catalysed by NAD+ diphosphatase: nudC.
  Nicotinamide D-ribonucleotide <=> NAD+. ATP + Nicotinamide D-ribonucleotide <=> Diphosphate + NAD+ (R00137, EC 2.7.7.18). Catalysed by nicotinate-nucleotide adenylyltransferase: JR347_01610.
  Deoxycytidine <=> Deoxyuridine. Deoxycytidine + H2O <=> Deoxyuridine + Ammonia (R02485, EC 3.5.4.5). Catalysed by cytidine deaminase: cdd.
  Deoxyuridine <=> dUMP. ATP + Deoxyuridine <=> ADP + dUMP (R02099, EC 2.7.1.21). Catalysed by thymidine kinase: JR347_01530.
  Deoxyuridine <=> dUMP. dUMP + H2O <=> Deoxyuridine + Orthophosphate (R02102, EC 3.1.3.5). Catalysed by 5'/3'-nucleotidase: surE.
  Deoxyuridine <=> Uracil. Deoxyuridine + Orthophosphate <=> Uracil + 2-Deoxy-D-ribose 1-phosphate (R02484, EC 2.4.2.3, 2.4.2.1). Catalysed by uridine phosphorylase: JR347_00710; purine-nucleoside phosphorylase: JR347_04395; purine-nucleoside phosphorylase: deoD.
  beta-D-Fructose 6-phosphate <=> alpha-D-Glucose 6-phosphate. alpha-D-Glucose 6-phosphate <=> beta-D-Fructose 6-phosphate (R02740, EC 5.3.1.9). Catalysed by glucose-6-phosphate isomerase: pgi.
  2-Deoxy-D-ribose 5-phosphate <=> D-Glyceraldehyde 3-phosphate. 2-Deoxy-D-ribose 5-phosphate <=> D-Glyceraldehyde 3-phosphate + Acetaldehyde (R01066, EC 4.1.2.4). Catalysed by deoxyribose-phosphate aldolase: deoC (JR347_05620).
  3-Oxoacyl-[acyl-carrier protein] <=> (3R)-3-Hydroxyacyl-[acyl-carrier protein]. (3R)-3-Hydroxyacyl-[acyl-carrier protein] + NADP+ <=> 3-Oxoacyl-[acyl-carrier protein] + NADPH + H+ (R02767, EC 1.1.1.100). Catalysed by 3-oxoacyl-[acyl-carrier protein] reductase: JR347_00140, fabG, JR347_13340.
  (3R)-3-Hydroxyacyl-[acyl-carrier protein] <=> trans-2,3-Dehydroacyl-[acyl-carrier protein]. (3R)-3-Hydroxyacyl-[acyl-carrier protein] <=> trans-2,3-Dehydroacyl-[acyl-carrier protein] + H2O (R10208, EC 4.2.1.59). Catalysed by UDP-3-O-[3-hydroxymyristoyl] N-acetylglucosamine deacetylase / 3-hydroxyacyl-[acyl-carrier-protein] dehydratase: JR347_08420.
  UDP-N-acetylmuramoyl-L-alanine <=> UDP-N-acetylmuramoyl-L-alanyl-D-glutamate. ATP + UDP-N-acetylmuramoyl-L-alanine + D-Glutamate <=> ADP + Orthophosphate + UDP-N-acetylmuramoyl-L-alanyl-D-glutamate (R02783, EC 6.3.2.9). Catalysed by UDP-N-acetylmuramoylalanine--D-glutamate ligase: murD (JR347_08135).
  UDP-N-acetylmuramoyl-L-alanyl-gamma-D-glutamyl-L-lysine <=> UDPMurNAc(oyl-L-Ala-D-gamma-Glu-L-Lys-D-Ala-D-Ala). ATP + UDP-N-acetylmuramoyl-L-alanyl-gamma-D-glutamyl-L-lysine + D-Alanyl-D-alanine <=> ADP + Orthophosphate + UDPMurNAc(oyl-L-Ala-D-gamma-Glu-L-Lys-D-Ala-D-Ala) (R04573, EC 6.3.2.10). Catalysed by Alr-MurF fusion protein: JR347_02890; UDP-N-acetylmuramoyl-tripeptide--D-alanyl-D-alanine ligase: murF.
  UDPMurNAc(oyl-L-Ala-D-gamma-Glu-L-Lys-D-Ala-D-Ala) <=> MurAc(oyl-L-Ala-D-gamma-Glu-L-Lys-D-Ala-D-Ala)-diphospho-undecaprenol. UDPMurNAc(oyl-L-Ala-D-gamma-Glu-L-Lys-D-Ala-D-Ala) + di-trans,poly-cis-Undecaprenyl phosphate <=> UMP + MurAc(oyl-L-Ala-D-gamma-Glu-L-Lys-D-Ala-D-Ala)-diphospho-undecaprenol (R05629, EC 2.7.8.13). Catalysed by phospho-N-acetylmuramoyl-pentapeptide-transferase: JR347_08130.
  MurAc(oyl-L-Ala-D-gamma-Glu-L-Lys-D-Ala-D-Ala)-diphospho-undecaprenol <=> Undecaprenyl-diphospho-N-acetylmuramoyl-(N-acetylglucosamine)-L-alanyl-gamma-D-glutamyl-L-lysyl-D-alanyl-D-alanine. MurAc(oyl-L-Ala-D-gamma-Glu-L-Lys-D-Ala-D-Ala)-diphospho-undecaprenol + UDP-N-acetyl-alpha-D-glucosamine <=> Undecaprenyl-diphospho-N-acetylmuramoyl-(N-acetylglucosamine)-L-alanyl-gamma-D-glutamyl-L-lysyl-D-alanyl-D-alanine + UDP (R05662, EC 2.4.1.227). Catalysed by UDP-N-acetylglucosamine--N-acetylmuramyl-(pentapeptide) pyrophosphoryl-undecaprenol N-acetylglucosamine transferase: murG.
  XTP <=> Xanthosine 5'-phosphate. XTP + H2O <=> Xanthosine 5'-phosphate + Diphosphate (R02720, EC 3.6.1.66). Catalysed by XTP/dITP diphosphohydrolase: JR347_00110.
  Pantetheine <=> Pantetheine 4'-phosphate. ATP + Pantetheine <=> ADP + Pantetheine 4'-phosphate (R02971, EC 2.7.1.33). Catalysed by type III pantothenate kinase: JR347_06590.
  Leukotriene B4 <=> Leukotriene A4. Leukotriene A4 + H2O <=> Leukotriene B4 (R03057, EC 3.3.2.6). Catalysed by leukotriene-A4 hydrolase: JR347_04060.
  UDP-N-acetylmuramoyl-L-alanine <=> UDP-N-acetylmuramate. ATP + UDP-N-acetylmuramate + L-Alanine <=> ADP + Orthophosphate + UDP-N-acetylmuramoyl-L-alanine (R03193, EC 6.3.2.8). Catalysed by UDP-N-acetylmuramate--alanine ligase: JR347_08150.
  4-Trimethylammoniobutanal <=> 4-Trimethylammoniobutanoate. 4-Trimethylammoniobutanal + NAD+ + H2O <=> 4-Trimethylammoniobutanoate + NADH + H+ (R03283, EC 1.2.1.3). Catalysed by aldehyde dehydrogenase (NAD+): JR347_03855.
  3'-AMP <=> Adenosine. 3'-AMP + H2O <=> Adenosine + Orthophosphate (R01562, EC 3.1.3.6). Catalysed by 5'/3'-nucleotidase: surE.
  3'-UMP <=> Uridine. 3'-UMP + H2O <=> Uridine + Orthophosphate (R01877, EC 3.1.3.6). Catalysed by 5'/3'-nucleotidase: surE.
  Carbamate <=> Carbamoyl phosphate. ATP + Carbamate <=> ADP + Carbamoyl phosphate (R01395, EC 6.3.5.5). Catalysed by carbamoyl-phosphate synthase large subunit: carB; carbamoyl-phosphate synthase small subunit: carA.
  D-Allose 6-phosphate <=> D-Allulose 6-phosphate (R09030, EC 5.3.1.6). Catalysed by ribose 5-phosphate isomerase B: rpiB.
  L-Selenocysteine <=> L-Alanine + Hydrogen selenide. L-Selenocysteine + Reduced acceptor <=> Hydrogen selenide + L-Alanine + Acceptor (R03599, EC 4.4.1.16). Catalysed by cysteine desulfurase / selenocysteine lyase: JR347_03735, JR347_11440.
  Glutaminyl-tRNA <=> L-Glutamine. ATP + L-Glutamine + tRNA(Gln) <=> AMP + Diphosphate + Glutaminyl-tRNA (R03652, EC 6.1.1.18). Catalysed by glutaminyl-tRNA synthetase: JR347_12830.
  Glutaminyl-tRNA <=> L-Glutamyl-tRNA(Gln). Glutaminyl-tRNA + L-Glutamate + Orthophosphate + ADP <=> L-Glutamyl-tRNA(Gln) + L-Glutamine + ATP + H2O (R03905, EC 6.3.5.7). Catalysed by aspartyl-tRNA(Asn)/glutamyl-tRNA(Gln) amidotransferase subunit A: gatA (JR347_18240); aspartyl-tRNA(Asn)/glutamyl-tRNA(Gln) amidotransferase subunit B: gatB (JR347_13970); aspartyl-tRNA(Asn)/glutamyl-tRNA(Gln) amidotransferase subunit C: gatC (JR347_01150).
  3'-CMP <=> Cytidine. 3'-CMP + H2O <=> Cytidine + Orthophosphate (R02370, EC 3.1.3.6). Catalysed by 5'/3'-nucleotidase: surE.
  3-Hydroxyisovaleryl-CoA <=> 3-Methylcrotonyl-CoA. 3-Hydroxyisovaleryl-CoA <=> 3-Methylcrotonyl-CoA + H2O (R04137, EC 4.2.1.17). Catalysed by enoyl-CoA hydratase: JR347_00925.
  2-Aminoethylphosphonate <=> Phosphonoacetaldehyde. 2-Aminoethylphosphonate + Pyruvate <=> Phosphonoacetaldehyde + L-Alanine (R04152, EC 2.6.1.37). Catalysed by 2-aminoethylphosphonate-pyruvate transaminase: JR347_10770.
  (2S,3S)-3-Hydroxy-2-methylbutanoyl-CoA <=> 2-Methylbut-2-enoyl-CoA. (2S,3S)-3-Hydroxy-2-methylbutanoyl-CoA <=> 2-Methylbut-2-enoyl-CoA + H2O (R04204, EC 4.2.1.17). Catalysed by enoyl-CoA hydratase: JR347_00925.
  2-Methylbut-2-enoyl-CoA <=> (S)-2-Methylbutanoyl-CoA. (S)-2-Methylbutanoyl-CoA + Acceptor <=> 2-Methylbut-2-enoyl-CoA + Reduced acceptor (R03172, EC 1.3.8.7). Catalysed by acyl-CoA dehydrogenase: JR347_00435.
  5-Hydroxyindoleacetaldehyde <=> 5-Hydroxyindoleacetate. 5-Hydroxyindoleacetaldehyde + NAD+ + H2O <=> 5-Hydroxyindoleacetate + H+ + NADH (R04903, EC 1.2.1.3). Catalysed by aldehyde dehydrogenase (NAD+): JR347_03855.
  Se-Methyl-L-selenocysteine <=> Methaneselenol. Se-Methyl-L-selenocysteine + H2O <=> Pyruvate + Ammonia + Methaneselenol (R09366, EC 4.4.1.1). Catalysed by cystathionine gamma-lyase: JR347_16995.
  L-Selenocystathionine <=> Selenohomocysteine. L-Selenocystathionine + H2O <=> Selenohomocysteine + Ammonia + Pyruvate (R04941, EC 4.4.1.13). Catalysed by cysteine-S-conjugate beta-lyase: JR347_03585.
  Selenohomocysteine <=> L-Selenomethionine. Selenohomocysteine + 5-Methyltetrahydropteroyltri-L-glutamate <=> L-Selenomethionine + Tetrahydropteroyltri-L-glutamate (R09365, EC 2.1.1.13). Catalysed by 5-methyltetrahydrofolate--homocysteine methyltransferase: metH, JR347_14340.
  L-Selenomethionine <=> Methaneselenol. L-Selenomethionine + H2O <=> Methaneselenol + Ammonia + 2-Oxobutanoate (R04770, EC 4.4.1.1, 4.4.1.11). Catalysed by cystathionine gamma-lyase: JR347_16995; methionine-gamma-lyase: JR347_02190.
  L-Selenomethionine <=> Selenomethionyl-tRNA(Met). ATP + L-Selenomethionine + tRNA(Met) <=> AMP + Diphosphate + Selenomethionyl-tRNA(Met) (R04773, EC 6.1.1.10). Catalysed by methionyl-tRNA synthetase: metG (JR347_15405).
  Guanosine 3'-phosphate <=> Guanosine. Guanosine 3'-phosphate + H2O <=> Guanosine + Orthophosphate (R02148, EC 3.1.3.6). Catalysed by 5'/3'-nucleotidase: surE.
  trans-3-Chloroacrylic acid <=> trans-3-Chloroallyl aldehyde. trans-3-Chloroallyl aldehyde + H2O <=> trans-3-Chloroacrylic acid + 2 H+ (R05237, EC 1.2.1.3). Catalysed by aldehyde dehydrogenase (NAD+): JR347_03855.
  cis-3-Chloroacrylic acid <=> cis-3-Chloroallyl aldehyde. cis-3-Chloroallyl aldehyde + H2O <=> cis-3-Chloroacrylic acid + 2 H+ (R05238, EC 1.2.1.3). Catalysed by aldehyde dehydrogenase (NAD+): JR347_03855.
  Chloroacetic acid <=> Chloroacetaldehyde. Chloroacetaldehyde + NAD+ + H2O <=> Chloroacetic acid + NADH + H+ (R05286, EC 1.2.1.3). Catalysed by aldehyde dehydrogenase (NAD+): JR347_03855.
  L-Allothreonine <=> Glycine. L-Allothreonine <=> Glycine + Acetaldehyde (R06171, EC 4.1.2.48). Catalysed by threonine aldolase: JR347_01895.
  Linamarin <=> Acetone cyanohydrin. Linamarin + H2O <=> Acetone cyanohydrin + beta-D-Glucose (R10040, EC 3.2.1.21). Catalysed by beta-glucosidase: JR347_12530.
  L-Allothreonine <=> L-2-Amino-3-oxobutanoic acid. L-Allothreonine + NADP+ <=> L-2-Amino-3-oxobutanoic acid + NADPH + H+ (R10851, EC 1.1.1.381). Catalysed by 3-hydroxy acid dehydrogenase / malonic semialdehyde reductase: JR347_00875.
  (S)-2-Aminobutanoate <=> 2-Oxobutanoate. (S)-2-Aminobutanoate + 2-Oxoglutarate <=> 2-Oxobutanoate + L-Glutamate (R10991, EC 2.6.1.42). Catalysed by branched-chain amino acid aminotransferase: JR347_01055, ilvE.
  H. pylori KDO2-lipid IVA <=> Stearoyl-KDO2-lipid IVA. Octadecanoyl-[acyl-carrier protein] + H. pylori KDO2-lipid IVA <=> Stearoyl-KDO2-lipid IVA + Acyl-carrier protein (R12193, EC 2.3.1.-). Catalysed by Kdo2-lipid IVA lauroyltransferase/acyltransferase: JR347_05665.
  Acyl-[acyl-carrier protein] <=> Acyl phosphate. Acyl-[acyl-carrier protein] + Orthophosphate <=> Acyl phosphate + Acyl-carrier protein (R12240, EC 2.3.1.274). Catalysed by phosphate acyltransferase: plsX (JR347_15535).
  Daidzin <=> Daidzein. Daidzin + H2O <=> Daidzein + beta-D-Glucose (R13051, EC 3.2.1.21). Catalysed by beta-glucosidase: JR347_12530.
  Acyl-[acyl-carrier protein] + Malonyl-[acyl-carrier protein] <=> 3-Oxoacyl-[acyl-carrier protein] + CO2 + Acyl-carrier protein (R02768, EC 2.3.1.179). Catalysed by 3-oxoacyl-[acyl-carrier-protein] synthase II: fabF.

Other genes on the map
  JR347_11865: c-type cytochrome [K00406]
  JR347_11860: cytochrome C oxidase Cbb3 [K00407]
  JR347_01105: acyl-CoA desaturase [K00507; EC 1.14.19.1]
  JR347_04280: acyl-CoA desaturase [K00507; EC 1.14.19.1]
  atpB (JR347_04530): F0F1 ATP synthase subunit A [K02108]
  JR347_04540: F0F1 ATP synthase subunit B [K02109]
  atpE (JR347_04535): ATP synthase F0 subunit C [K02110]
  JR347_04550: F0F1 ATP synthase subunit alpha [K02111; EC 7.1.2.2, 7.2.2.1]
  atpD (JR347_00280): F0F1 ATP synthase subunit beta [K02112; EC 7.1.2.2, 7.2.2.1]
  atpH (JR347_04545): ATP synthase F1 subunit delta [K02113]
  atpC (JR347_00285): ATP synthase F1 subunit epsilon [K02114]
  atpG (JR347_04555): ATP synthase F1 subunit gamma [K02115]
  JR347_16175: cbb3-type cytochrome c oxidase subunit I [K02274; EC 7.1.1.9]
  JR347_16180: cytochrome c oxidase subunit II [K02275; EC 7.1.1.9]
  JR347_16155: cytochrome c oxidase subunit 3 [K02276; EC 7.1.1.9]
  JR347_16160: cytochrome c oxidase subunit 3 [K02276; EC 7.1.1.9]
  JR347_16150: cytochrome C oxidase subunit IV family protein [K02277; EC 7.1.1.9]
  JR347_08120: transpeptidase family protein [K03587; EC 3.4.16.4]
  JR347_04420: NAD(P)/FAD-dependent oxidoreductase [K03885; EC 1.6.5.9]
  JR347_04500: transglycosylase domain-containing protein [K05366; EC 2.4.99.28, 3.4.16.4]
  JR347_17605: PBP1A family penicillin-binding protein [K05366; EC 2.4.99.28, 3.4.16.4]
  pbpC (JR347_16035): penicillin-binding protein 1C [K05367; EC 2.4.99.28]
  JR347_01550: peptidoglycan glycosyltransferase [K05515; EC 3.4.16.4]
  JR347_02665: D-alanyl-D-alanine carboxypeptidase [K07259; EC 3.4.16.4, 3.4.21.-]
  crtI (JR347_10465): phytoene desaturase [K10210; EC 1.14.99.44]
  ccoN (JR347_11855): cytochrome-c oxidase, cbb3-type subunit I [K15862; EC 7.1.1.9]

Modules complete in this genome
  Tryptophan biosynthesis, chorismate => tryptophan (M00023)
  C10-C20 isoprenoid biosynthesis, bacteria (M00364)
  Histidine biosynthesis, PRPP => histidine (M00026)
  De novo purine biosynthesis, PRPP + glutamine => IMP (M00048)
  Adenine ribonucleotide biosynthesis, IMP => ADP,ATP (M00049)
  Guanine ribonucleotide biosynthesis, IMP => GDP,GTP (M00050)
  Pyrimidine ribonucleotide biosynthesis, UMP => UDP/UTP,CDP/CTP (M00052)
  Cytochrome c oxidase, cbb3-type (M00156)
  Deoxyribonucleotide biosynthesis, ADP/GDP/CDP/UDP => dATP/dGTP/dCTP/dUTP (M00053)
  beta-Oxidation, acyl-CoA synthesis (M00086)
  CMP-KDO biosynthesis, ribulose-5P => CMP-KDO (M00063)
  ADP-LDmanHep biosynthesis, sedoheptulose-7P => ADP-LDmanHep (M00064)
  C1-unit interconversion, prokaryotes (M00140)
  Cysteine biosynthesis, homocysteine + serine => cysteine (M00338)
  Histidine degradation, histidine => N-formiminoglutamate => glutamate (M00045)
  Citrate cycle, first carbon oxidation, oxaloacetate => 2-oxoglutarate (M00010)
  Citrate cycle, second carbon oxidation, 2-oxoglutarate => oxaloacetate (M00011)
  Glyoxylate cycle (M00012)
  Glycolysis, core module involving three-carbon compounds (M00002)
  Gluconeogenesis, oxaloacetate => fructose-6P (M00003)
  PRPP biosynthesis, ribose-5P => PRPP (M00005)
  Glycolysis (Embden-Meyerhof pathway), glucose => pyruvate (M00001)
  Pentose phosphate pathway, non-oxidative phase, fructose-6P => ribose-5P (M00007)
  Citrate cycle (TCA cycle, Krebs cycle) (M00009)
  Coenzyme A biosynthesis, pantothenate => CoA (M00120)
  Heme biosynthesis, plants and bacteria, glutamate => heme (M00121)
  Biotin biosynthesis, pimeloyl-ACP/CoA => biotin (M00123)
  C5 isoprenoid biosynthesis, non-mevalonate pathway (M00096)
  Lycopene biosynthesis, geranylgeranyl-PP => lycopene (M00097)
  Cytochrome c oxidase, prokaryotes (M00155)
  Glycine cleavage system (M00621)
  F-type ATPase, prokaryotes and chloroplasts (M00157)
  Fatty acid biosynthesis, initiation (M00082)
  Fatty acid biosynthesis, elongation (M00083)
  Pyruvate oxidation, pyruvate => acetyl-CoA (M00307)
  beta-Oxidation (M00087)
  Phosphatidylethanolamine (PE) biosynthesis, PA => PS => PE (M00093)
  dTDP-L-Rha biosynthesis, Glc-1P => dTDP-L-Rha (M00793)
  Lipoic acid biosynthesis, plants and bacteria, octanoyl-ACP => dihydrolipoyl-E2/H (M00881)
  Molybdenum cofactor biosynthesis, GTP => molybdenum cofactor (M00880)
  Proline degradation, proline => glutamate (M00970)
  UDP-GalNAcA biosynthesis, UDP-GlcNAc => UDP-GalNAcA (M01036)
  Zeaxanthin biosynthesis, lycopene => beta-carotene => zeaxanthin (M01045)
  GDP-Man biosynthesis, Fru-6P => GDP-Man (M01000)
